Lactobacillus aviarius strain UMNLAv98 (Tjmoutinho/Lactobacillus): Reactions with no subsystem (part 2 of 2)
Organism: Ligilactobacillus aviarius
284 reactions and 177 genes.

138. 6-methyl-3-oxo-octanoyl-ACP:NADP+ oxidoreductase, EC 1.1.1.0
   NADPH + H+ + 6-methyl-3-oxo-octanoyl-ACP => NADP + 6-methyl-3-hydroxy-octanoyl-ACP  (cytosol)

139. 6-methyl-3-hydroxy-octanoyl-ACP hydro-lyase, EC 4.2.1.0
   6-methyl-3-hydroxy-octanoyl-ACP => H2O + 6-methyl-trans-oct-2-enoyl-ACP  (cytosol)

140. 6-methyl-trans-oct-2-enoyl-ACP:NAD+ oxidoreductase (A-specific), EC 1.3.1.0
   NADH + H+ + 6-methyl-trans-oct-2-enoyl-ACP => NAD + 6-methyl-octanoyl-ACP  (cytosol)
   Genes: 1606__SBML_DOT?SBML_DOT__peg_._624

141. 6-methyl-octanoyl-ACP:malonyl-[acyl-carrier-protein] C-acyltransferase (decarboxylating), EC 2.3.1.0
   Malonyl-acyl-carrierprotein- + 6-methyl-octanoyl-ACP => CO2 + ACP + 8-methyl-3-oxo-decanoyl-ACP  (cytosol)
   Genes: (1606__SBML_DOT?SBML_DOT__peg_._575 or 1606__SBML_DOT?SBML_DOT__peg_._634) and 1606__SBML_DOT?SBML_DOT__peg_._630

142. 8-methyl-3-oxo-decanoyl-ACP:NADP+ oxidoreductase, EC 1.1.1.0
   NADPH + H+ + 8-methyl-3-oxo-decanoyl-ACP => NADP + 8-methyl-3-hydroxy-decanoyl-ACP  (cytosol)

143. 8-methyl-3-hydroxy-decanoyl-ACP hydro-lyase, EC 4.2.1.0
   8-methyl-3-hydroxy-decanoyl-ACP => H2O + 8-methyl-trans-dec-2-enoyl-ACP  (cytosol)

144. 8-methyl-trans-dec-2-enoyl-ACP:NAD+ oxidoreductase (A-specific), EC 1.3.1.0
   NADH + H+ + 8-methyl-trans-dec-2-enoyl-ACP => NAD + 8-methyl-decanoyl-ACP  (cytosol)
   Genes: 1606__SBML_DOT?SBML_DOT__peg_._624

145. 8-methyl-decanoyl-ACP:malonyl-[acyl-carrier-protein] C-acyltransferase (decarboxylating), EC 2.3.1.0
   Malonyl-acyl-carrierprotein- + 8-methyl-decanoyl-ACP => CO2 + ACP + 10-methyl-3-oxo-dodecanoyl-ACP  (cytosol)
   Genes: (1606__SBML_DOT?SBML_DOT__peg_._575 or 1606__SBML_DOT?SBML_DOT__peg_._634) and 1606__SBML_DOT?SBML_DOT__peg_._630

146. 10-methyl-3-oxo-dodecanoyl-ACP:NADP+ oxidoreductase, EC 1.1.1.0
   NADPH + H+ + 10-methyl-3-oxo-dodecanoyl-ACP => NADP + 10-methyl-3-hydroxy-dodecanoyl-ACP  (cytosol)

147. 10-methyl-3-hydroxy-dodecanoyl-ACP hydro-lyase, EC 4.2.1.0
   10-methyl-3-hydroxy-dodecanoyl-ACP => H2O + 10-methyl-trans-dodec-2-enoyl-ACP  (cytosol)

148. 10-methyl-trans-dodec-2-enoyl-ACP:NAD+ oxidoreductase (A-specific), EC 1.3.1.0
   NADH + H+ + 10-methyl-trans-dodec-2-enoyl-ACP => NAD + 10-methyl-dodecanoyl-ACP  (cytosol)
   Genes: 1606__SBML_DOT?SBML_DOT__peg_._624

149. 10-methyl-dodecanoyl-ACP:malonyl-[acyl-carrier-protein] C-acyltransferase (decarboxylating), EC 2.3.1.0
   Malonyl-acyl-carrierprotein- + 10-methyl-dodecanoyl-ACP => CO2 + ACP + 12-methyl-3-oxo-tetra-decanoyl-ACP  (cytosol)
   Genes: (1606__SBML_DOT?SBML_DOT__peg_._575 or 1606__SBML_DOT?SBML_DOT__peg_._634) and 1606__SBML_DOT?SBML_DOT__peg_._630

150. 12-methyl-3-oxo-tetra-decanoyl-ACP:NADP+ oxidoreductase, EC 1.1.1.0
   NADPH + H+ + 12-methyl-3-oxo-tetra-decanoyl-ACP => NADP + 12-methyl-3-hydroxy-tetra-decanoyl-ACP  (cytosol)

151. 12-methyl-3-hydroxy-tetra-decanoyl-ACP hydro-lyase, EC 4.2.1.0
   12-methyl-3-hydroxy-tetra-decanoyl-ACP => H2O + 12-methyl-trans-tetra-dec-2-enoyl-ACP  (cytosol)

152. 12-methyl-trans-tetra-dec-2-enoyl-ACP:NAD+ oxidoreductase (A-specific), EC 1.3.1.0
   NADH + H+ + 12-methyl-trans-tetra-dec-2-enoyl-ACP => NAD + 12-methyl-tetra-decanoyl-ACP  (cytosol)
   Genes: 1606__SBML_DOT?SBML_DOT__peg_._624

153. 12-methyl-tetra-decanoyl-ACP:malonyl-[acyl-carrier-protein] C-acyltransferase (decarboxylating), EC 2.3.1.0
   Malonyl-acyl-carrierprotein- + 12-methyl-tetra-decanoyl-ACP => CO2 + ACP + 14-methyl-3-oxo-hexa-decanoyl-ACP  (cytosol)
   Genes: (1606__SBML_DOT?SBML_DOT__peg_._575 or 1606__SBML_DOT?SBML_DOT__peg_._634) and 1606__SBML_DOT?SBML_DOT__peg_._630

154. 14-methyl-3-oxo-hexa-decanoyl-ACP:NADP+ oxidoreductase, EC 1.1.1.0
   NADPH + H+ + 14-methyl-3-oxo-hexa-decanoyl-ACP => NADP + 14-methyl-3-hydroxy-hexa-decanoyl-ACP  (cytosol)

155. 14-methyl-3-hydroxy-hexa-decanoyl-ACP hydro-lyase, EC 4.2.1.0
   14-methyl-3-hydroxy-hexa-decanoyl-ACP => H2O + 14-methyl-trans-hexa-dec-2-enoyl-ACP  (cytosol)

156. 14-methyl-trans-hexa-dec-2-enoyl-ACP:NAD+ oxidoreductase (A-specific), EC 1.3.1.0
   NADH + H+ + 14-methyl-trans-hexa-dec-2-enoyl-ACP => NAD + 14-methyl-hexa-decanoyl-ACP  (cytosol)
   Genes: 1606__SBML_DOT?SBML_DOT__peg_._624

157. DNA replication
   => DNA replication  (cytosol)
   Genes: 1606__SBML_DOT?SBML_DOT__peg_._1003 and 1606__SBML_DOT?SBML_DOT__peg_._1158 and 1606__SBML_DOT?SBML_DOT__peg_._1159 and 1606__SBML_DOT?SBML_DOT__peg_._1168 and 1606__SBML_DOT?SBML_DOT__peg_._1182 and 1606__SBML_DOT?SBML_DOT__peg_._1188 and 1606__SBML_DOT?SBML_DOT__peg_._1189 and 1606__SBML_DOT?SBML_DOT__peg_._1409 and 1606__SBML_DOT?SBML_DOT__peg_._1514 and 1606__SBML_DOT?SBML_DOT__peg_._1521 and 1606__SBML_DOT?SBML_DOT__peg_._35 and 1606__SBML_DOT?SBML_DOT__peg_._36 and 1606__SBML_DOT?SBML_DOT__peg_._40 and 1606__SBML_DOT?SBML_DOT__peg_._41 and 1606__SBML_DOT?SBML_DOT__peg_._44 and 1606__SBML_DOT?SBML_DOT__peg_._475 and 1606__SBML_DOT?SBML_DOT__peg_._523 and 1606__SBML_DOT?SBML_DOT__peg_._537 and 1606__SBML_DOT?SBML_DOT__peg_._772

158. aminopeptidase, EC 3.4.13.18
   H2O + gly-asp-L <=> Glycine + L-Aspartate  (cytosol)
   Genes: 1606__SBML_DOT?SBML_DOT__peg_._1050

159. Gly-Phe aminopeptidase, EC 3.4.11.2
   H2O + Gly-Phe <=> Glycine + L-Phenylalanine  (cytosol)
   Genes: 1606__SBML_DOT?SBML_DOT__peg_._1050

160. aminopeptidase, EC 3.4.13.18
   H2O + L-alanylglycine <=> Glycine + L-Alanine  (cytosol)
   Genes: 1606__SBML_DOT?SBML_DOT__peg_._1050

161. Gly-Try aminopeptidase, EC 3.4.11.2
   H2O + Gly-Tyr <=> Glycine + L-Tyrosine  (cytosol)
   Genes: 1606__SBML_DOT?SBML_DOT__peg_._1050

162. aminopeptidase, EC 3.4.13.18
   H2O + Gly-Gln <=> Glycine + L-Glutamine  (cytosol)
   Genes: 1606__SBML_DOT?SBML_DOT__peg_._1050

163. Gly-Cys aminopeptidase, EC 3.4.11.2
   H2O + Gly-Cys <=> Glycine + L-Cysteine  (cytosol)
   Genes: 1606__SBML_DOT?SBML_DOT__peg_._1050

164. methionyl aminopeptidase
   H2O + gly-glu-L <=> L-Glutamate + Glycine  (cytosol)
   Genes: 1606__SBML_DOT?SBML_DOT__peg_._1050

165. 10-Formyltetrahydrofolate:L-glutamate ligase (ADP-forming), EC 6.3.2.12, 6.3.2.17
   ATP + L-Glutamate + 10-Formyltetrahydrofolate => ADP + Phosphate + H+ + 10-Formyl-THF-L-glutamate  (cytosol)
   Genes: 1606__SBML_DOT?SBML_DOT__peg_._253 and 1606__SBML_DOT?SBML_DOT__peg_._253

166. methionyl aminopeptidase
   H2O + ala-L-glu-L <=> L-Glutamate + L-Alanine  (cytosol)
   Genes: 1606__SBML_DOT?SBML_DOT__peg_._1050

167. 4-Hydroxy-L-glutamate:2-oxoglutarate aminotransferase, EC 2.6.1.23
   2-Oxoglutarate + 4-Hydroxy-L-glutamate <=> L-Glutamate + 4-Hydroxy-2-oxoglutarate  (cytosol)
   Genes: 1606__SBML_DOT?SBML_DOT__peg_._1540

168. ATP:L-glutamate 1-phosphotransferase, EC 2.7.2.13
   ATP + L-Glutamate + H+ <=> ADP + L-Glutamyl 1-phosphate  (cytosol)
   Genes: 1606__SBML_DOT?SBML_DOT__peg_._857

169. methionyl aminopeptidase
   H2O + ala-L-Thr-L <=> L-Alanine + L-Threonine  (cytosol)
   Genes: 1606__SBML_DOT?SBML_DOT__peg_._1050

170. aminopeptidase, EC 3.4.13.18
   H2O + Ala-Gln <=> L-Alanine + L-Glutamine  (cytosol)
   Genes: 1606__SBML_DOT?SBML_DOT__peg_._1050

171. aminopeptidase, EC 3.4.13.18
   H2O + ala-L-asp-L <=> L-Alanine + L-Aspartate  (cytosol)
   Genes: 1606__SBML_DOT?SBML_DOT__peg_._1050

172. aminopeptidase, EC 3.4.13.18
   H2O + Ala-His <=> L-Alanine + L-Histidine  (cytosol)
   Genes: 1606__SBML_DOT?SBML_DOT__peg_._1050

173. methionyl aminopeptidase
   H2O + H+ + met-L-ala-L <=> L-Alanine + L-Methionine  (cytosol)
   Genes: 1606__SBML_DOT?SBML_DOT__peg_._1050

174. aminopeptidase, EC 3.4.13.18
   H2O + Gly-Met <=> Glycine + L-Methionine  (cytosol)
   Genes: 1606__SBML_DOT?SBML_DOT__peg_._1050

175. Gly-Leu aminopeptidase, EC 3.4.11.2
   H2O + Gly-Leu <=> Glycine + L-Leucine  (cytosol)
   Genes: 1606__SBML_DOT?SBML_DOT__peg_._1050

176. Glycodeoxycholate amidohydrolase, EC 3.5.1.24
   H2O + Glycodeoxycholate <=> Glycine + Deoxycholate  (cytosol)
   Genes: 1606__SBML_DOT?SBML_DOT__peg_._1133 or 1606__SBML_DOT?SBML_DOT__peg_._774

177. methionyl aminopeptidase
   H2O + gly-asn-L <=> Glycine + L-Asparagine  (cytosol)
   Genes: 1606__SBML_DOT?SBML_DOT__peg_._1050

178. Taurodeoxycholate amidohydrolase, EC 3.5.1.24
   H2O + Taurodeoxycholate <=> Taurine + Deoxycholate  (cytosol)
   Genes: 1606__SBML_DOT?SBML_DOT__peg_._1133 or 1606__SBML_DOT?SBML_DOT__peg_._774

179. thiazole phosphate synthesis
   ATP + L-Tyrosine + L-Cysteine + 1-deoxy-D-xylulose5-phosphate => H2O + CO2 + PPi + AMP + L-Alanine + 2 H+ + 4-Methyl-5--2-phosphoethyl-thiazole + 4-Hydroxy-benzylalcohol  (cytosol)
   Genes: 1606__SBML_DOT?SBML_DOT__peg_._1387

180. ATP:D-ribose-5-phosphate 1-phosphotransferase, EC 2.7.1.18
   ATP + H+ + ribose-5-phosphate <=> ADP + Ribose 1,5-bisphosphate  (cytosol)
   Genes: 1606__SBML_DOT?SBML_DOT__peg_._889

181. isohexadecanoyl-phosphatidate cytidylyltransferase, EC 2.7.7.41
   CTP + 1,2-diisohexadecanoyl-sn-glycerol 3-phosphate <=> PPi + H+ + CDP-1,2-diisohexadecanoylglycerol  (cytosol)
   Genes: 1606__SBML_DOT?SBML_DOT__peg_._556

182. rxn03463, EC 2.4.99.8
   CMP-N-acetylneuraminate + GT1a <=> CMP + H+ + GQ1  (cytosol)
   Genes: 1606__SBML_DOT?SBML_DOT__peg_._1438

183. Lactose galactohydrolase, EC 3.2.1.108, 3.2.1.23
   H2O + LACT <=> D-Glucose + Galactose  (cytosol)
   Genes: 1606__SBML_DOT?SBML_DOT__peg_._695 or 1606__SBML_DOT?SBML_DOT__peg_._695

184. D-glucose aldose-ketose-isomerase, EC 5.3.1.5
   D-Glucose <=> D-Fructose  (cytosol)
   Genes: 1606__SBML_DOT?SBML_DOT__peg_._400

185. ATP:D-fructose 6-phosphotransferase, EC 2.7.1.1, 2.7.1.4
   ATP + D-Fructose <=> ADP + H+ + D-fructose-6-phosphate  (cytosol)
   Genes: 1606__SBML_DOT?SBML_DOT__peg_._952

186. ITP:D-fructose-6-phosphate 1-phosphotransferase, EC 2.7.1.11
   ITP + D-fructose-6-phosphate <=> H+ + IDP + D-fructose-1,6-bisphosphate  (cytosol)
   Genes: 1606__SBML_DOT?SBML_DOT__peg_._1022 or 1606__SBML_DOT?SBML_DOT__peg_._604

187. UTP:D-fructose-6-phosphate 1-phosphotransferase, EC 2.7.1.11
   UTP + D-fructose-6-phosphate <=> UDP + H+ + D-fructose-1,6-bisphosphate  (cytosol)
   Genes: 1606__SBML_DOT?SBML_DOT__peg_._1022 or 1606__SBML_DOT?SBML_DOT__peg_._604

188. ADP:D-fructose-6-phosphate 1-phosphotransferase, EC 2.7.1.146
   ADP + D-fructose-6-phosphate <=> AMP + 2 H+ + D-fructose-1,6-bisphosphate  (cytosol)
   Genes: 1606__SBML_DOT?SBML_DOT__peg_._1206 or 1606__SBML_DOT?SBML_DOT__peg_._392

189. CTP:D-fructose-6-phosphate 1-phosphotransferase, EC 2.7.1.11
   CTP + D-fructose-6-phosphate <=> H+ + CDP + D-fructose-1,6-bisphosphate  (cytosol)
   Genes: 1606__SBML_DOT?SBML_DOT__peg_._1022 or 1606__SBML_DOT?SBML_DOT__peg_._604

190. D-mannose-6-phosphate aldose-ketose-isomerase, EC 5.3.1.8
   D-mannose-6-phosphate <=> D-fructose-6-phosphate  (cytosol)
   Genes: 1606__SBML_DOT?SBML_DOT__peg_._215

191. D-glucose-6-phosphate aldose-ketose-isomerase, EC 5.3.1.9
   D-glucose-6-phosphate <=> D-fructose-6-phosphate  (cytosol)
   Genes: 1606__SBML_DOT?SBML_DOT__peg_._400

192. Gal-beta1->3GalNAc-beta1->4Gal-beta1->4Glc-beta1->1'Cer galactohydrolase, EC 3.2.1.23
   H2O + GA1 <=> Galactose + GA2  (cytosol)
   Genes: 1606__SBML_DOT?SBML_DOT__peg_._695

193. ATP:nucleoside-phosphate phosphotransferase, EC 2.7.4.4
   ATP + Nucleoside phosphate <=> ADP + NDP  (cytosol)
   Genes: 1606__SBML_DOT?SBML_DOT__peg_._520

194. myristoyl-lipoteichoic acid synthesis (n=24), unlinked, D-alanine substituted
   24 ATP + 24 D-Alanine + Myristoyllipoteichoic acid (n=24), linked, unsubstituted => 24 PPi + 24 AMP + 50 H+ + Myristoyllipoteichoic acid (n=24), linked, D-alanine substituted  (cytosol)
   Genes: 1606__SBML_DOT?SBML_DOT__peg_._505

195. CDP-diacylglycerol synthetase (n-C14:1), EC 2.7.7.41
   CTP + 1,2-ditetradec-7-enoyl-sn-glycerol 3-phosphate <=> PPi + H+ + CDP-1,2-ditetradec-7-enoylglycerol  (cytosol)
   Genes: 1606__SBML_DOT?SBML_DOT__peg_._556

196. rxn03185, EC 2.4.99.8
   CMP-N-acetylneuraminate + GD1a <=> CMP + H+ + GT1b  (cytosol)
   Genes: 1606__SBML_DOT?SBML_DOT__peg_._1438

197. 2-Aryl-2-methylmalonate carboxy-lyase, EC 4.1.1.76
   H+ + 2-Aryl-2-methylmalonate <=> CO2 + 2-Arylpropionate  (cytosol)
   Genes: 1606__SBML_DOT?SBML_DOT__peg_._916

198. ATP:sedoheptulose 1-phosphotransferase, EC 2.7.1.3
   ATP + Volemulose <=> ADP + Sedoheptulose 1-phosphate  (cytosol)
   Genes: 1606__SBML_DOT?SBML_DOT__peg_._272

199. reduced-riboflavin:NAD+ oxidoreductase, EC 1.5.1.30, 1.5.1.41
   NADH + 2 H+ + Riboflavin <=> NAD + Reduced riboflavin  (cytosol)
   Genes: 1606__SBML_DOT?SBML_DOT__peg_._1435

200. NAD kinase (dTTP), EC 2.7.1.23
   NAD + TTP <=> NADP + H+ + dTDP  (cytosol)
   Genes: 1606__SBML_DOT?SBML_DOT__peg_._661

201. methionyl aminopeptidase
   H2O + gly-pro-L => Glycine + L-Proline  (cytosol)
   Genes: 1606__SBML_DOT?SBML_DOT__peg_._1050

202. isotetradecanoyl-phosphatidate cytidylyltransferase, EC 2.7.7.41
   CTP + 1,2-diisotetradecanoyl-sn-glycerol 3-phosphate <=> PPi + H+ + CDP-1,2-diisotetradecanoylglycerol  (cytosol)
   Genes: 1606__SBML_DOT?SBML_DOT__peg_._556

203. lactate oxidation, EC 1.1.2.3
   L-Lactate + Ubiquinone-8 => Pyruvate + Ubiquinol-8  (cytosol)
   Genes: 1606__SBML_DOT?SBML_DOT__peg_._174

204. Biuret amidohydrolase, EC 3.5.1.84
   H2O + H+ + Biuret <=> CO2 + NH3 + Urea  (cytosol)
   Genes: 1606__SBML_DOT?SBML_DOT__peg_._1397 or 1606__SBML_DOT?SBML_DOT__peg_._792

205. isopentadecanoyl-lipoteichoic acid synthesis (n=24), unlinked, D-alanine substituted
   24 ATP + 24 D-Alanine + Isopentadecanoyllipoteichoic acid (n=24), linked, unsubstituted => 24 PPi + 24 AMP + 48 H+ + Isopentadecanoyllipoteichoic acid (n=24), linked, D-alanine substituted  (cytosol)
   Genes: 1606__SBML_DOT?SBML_DOT__peg_._505

206. 14-methyl-trans-pentadec-2-enoyl-ACP:NAD+ oxidoreductase (A-specific), EC 1.3.1.0
   NADH + H+ + 14-methyl-trans-pentadec-2-enoyl-ACP => NAD + 14-methyl-pentadecanoyl-ACP  (cytosol)
   Genes: 1606__SBML_DOT?SBML_DOT__peg_._624

207. Undecaprenyl-diphospho-N-acetylmuramoyl-(N-acetylglucosamine)-, EC 6.3.1.2
   ATP + NH3 + Undecaprenyl-diphospho-N-acetylmuramoyl-(N-acetylglucosamine)-L-alanyl-D-glutamyl-L-lysyl-D-alanyl-D-alanine => ADP + Phosphate + H+ + Undecaprenyl-diphospho-N-acetylmuramoyl-(N-acetylglucosamine)-L-alanyl-D-glutaminyl-L-lysyl-D-alanyl-D-alanine  (cytosol)
   Genes: 1606__SBML_DOT?SBML_DOT__peg_._519

208. 10-methyl-trans-undec-2-enoyl-ACP:NAD+ oxidoreductase (A-specific), EC 1.3.1.0
   NADH + H+ + 10-methyl-trans-undec-2-enoyl-ACP => NAD + 10-methyl-undecanoyl-ACP  (cytosol)
   Genes: 1606__SBML_DOT?SBML_DOT__peg_._624

209. 10-methyl-undecanoyl-ACP:malonyl-[acyl-carrier-protein] C-acyltransferase (decarboxylating), EC 2.3.1.0
   Malonyl-acyl-carrierprotein- + 10-methyl-undecanoyl-ACP => CO2 + ACP + 12-methyl-3-oxo-tridecanoyl-ACP  (cytosol)
   Genes: (1606__SBML_DOT?SBML_DOT__peg_._575 or 1606__SBML_DOT?SBML_DOT__peg_._634) and 1606__SBML_DOT?SBML_DOT__peg_._630

210. 6-methyl-trans-hept-2-enoyl-ACP:NAD+ oxidoreductase (A-specific), EC 1.3.1.0
   NADH + H+ + 6-methyl-trans-hept-2-enoyl-ACP => NAD + 6-methyl-heptanoyl-ACP  (cytosol)
   Genes: 1606__SBML_DOT?SBML_DOT__peg_._624

211. 6-methyl-heptanoyl-ACP:malonyl-[acyl-carrier-protein] C-acyltransferase (decarboxylating), EC 2.3.1.0
   Malonyl-acyl-carrierprotein- + 6-methyl-heptanoyl-ACP => CO2 + ACP + 8-methyl-3-oxo-nonanoyl-ACP  (cytosol)
   Genes: (1606__SBML_DOT?SBML_DOT__peg_._575 or 1606__SBML_DOT?SBML_DOT__peg_._634) and 1606__SBML_DOT?SBML_DOT__peg_._630

212. guanylate kinase (GMP:dATP)
   H+ + dATP + GMP <=> GDP + dADP  (cytosol)
   Genes: 1606__SBML_DOT?SBML_DOT__peg_._520

213. rxn03282, EC 1.1.1.1
   NAD + 5beta-Cholestane-3alpha,7alpha,26-triol <=> NADH + H+ + 3alpha,7alpha-Dihydroxy-5beta-cholestan-26-al  (cytosol)
   Genes: 1606__SBML_DOT?SBML_DOT__peg_._101 or 1606__SBML_DOT?SBML_DOT__peg_._102

214. RNA transcription
   => RNA transcription  (cytosol)
   Genes: (1606__SBML_DOT?SBML_DOT__peg_._976 or 1606__SBML_DOT?SBML_DOT__peg_._977) and 1606__SBML_DOT?SBML_DOT__peg_._13 and 1606__SBML_DOT?SBML_DOT__peg_._14 and 1606__SBML_DOT?SBML_DOT__peg_._318 and 1606__SBML_DOT?SBML_DOT__peg_._324 and 1606__SBML_DOT?SBML_DOT__peg_._325 and 1606__SBML_DOT?SBML_DOT__peg_._33 and 1606__SBML_DOT?SBML_DOT__peg_._536 and 1606__SBML_DOT?SBML_DOT__peg_._761

215. Lysophospholipase L1 (2-acylglycerophosphotidate, n-C14:1) (periplasm), EC 3.1.1.5
   H2O + 1-tetradec-7-enoyl-sn-glycerol 3-phosphate => 2 H+ + Glycerol-3-phosphate + tetradecenoate  (cytosol)
   Genes: 1606__SBML_DOT?SBML_DOT__peg_._1011

216. CDP-diacylglycerol synthetase (n-C12:0), EC 2.7.7.41
   CTP + 1,2-didodecanoyl-sn-glycerol 3-phosphate <=> PPi + H+ + CDP-1,2-didodecanoylglycerol  (cytosol)
   Genes: 1606__SBML_DOT?SBML_DOT__peg_._556

217. alpha-D-Hexose 1-phosphate 1,6-phosphomutase, EC 5.4.2.2
   alpha-D-Hexose 1-phosphate <=> alpha-D-Hexose 6-phosphate  (cytosol)
   Genes: 1606__SBML_DOT?SBML_DOT__peg_._168

218. isotetradecanoyl-lipoteichoic acid synthesis (n=24), unlinked, D-alanine substituted
   24 ATP + 24 D-Alanine + Isotetradecanoyllipoteichoic acid (n=24), linked, unsubstituted => 24 PPi + 24 AMP + 48 H+ + Isotetradecanoyllipoteichoic acid (n=24), linked, D-alanine substituted  (cytosol)
   Genes: 1606__SBML_DOT?SBML_DOT__peg_._505

219. aminopeptidase, EC 3.4.13.18
   H2O + Ala-Leu => L-Alanine + L-Leucine  (cytosol)
   Genes: 1606__SBML_DOT?SBML_DOT__peg_._1050

220. Secondary_alcohol:NAD+ oxidoreductase, EC 1.1.1.1
   NAD + Secondary alcohol <=> NADH + H+ + Ketone  (cytosol)
   Genes: 1606__SBML_DOT?SBML_DOT__peg_._101 or 1606__SBML_DOT?SBML_DOT__peg_._102

221. Protein biosynthesis
   => Protein biosynthesis  (cytosol)
   Genes: (1606__SBML_DOT?SBML_DOT__peg_._510 or 1606__SBML_DOT?SBML_DOT__peg_._589) and 1606__SBML_DOT?SBML_DOT__peg_._1010 and 1606__SBML_DOT?SBML_DOT__peg_._1024 and 1606__SBML_DOT?SBML_DOT__peg_._1054 and 1606__SBML_DOT?SBML_DOT__peg_._1059 and 1606__SBML_DOT?SBML_DOT__peg_._1076 and 1606__SBML_DOT?SBML_DOT__peg_._1112 and 1606__SBML_DOT?SBML_DOT__peg_._1113 and 1606__SBML_DOT?SBML_DOT__peg_._1134 and 1606__SBML_DOT?SBML_DOT__peg_._1135 and 1606__SBML_DOT?SBML_DOT__peg_._1200 and 1606__SBML_DOT?SBML_DOT__peg_._1201 and 1606__SBML_DOT?SBML_DOT__peg_._1217 and 1606__SBML_DOT?SBML_DOT__peg_._1383 and 1606__SBML_DOT?SBML_DOT__peg_._1410 and 1606__SBML_DOT?SBML_DOT__peg_._1411 and 1606__SBML_DOT?SBML_DOT__peg_._1428 and 1606__SBML_DOT?SBML_DOT__peg_._1430 and 1606__SBML_DOT?SBML_DOT__peg_._1448 and 1606__SBML_DOT?SBML_DOT__peg_._1469 and 1606__SBML_DOT?SBML_DOT__peg_._211 and 1606__SBML_DOT?SBML_DOT__peg_._248 and 1606__SBML_DOT?SBML_DOT__peg_._252 and 1606__SBML_DOT?SBML_DOT__peg_._34 and 1606__SBML_DOT?SBML_DOT__peg_._347 and 1606__SBML_DOT?SBML_DOT__peg_._354 and 1606__SBML_DOT?SBML_DOT__peg_._372 and 1606__SBML_DOT?SBML_DOT__peg_._43 and 1606__SBML_DOT?SBML_DOT__peg_._45 and 1606__SBML_DOT?SBML_DOT__peg_._476 and 1606__SBML_DOT?SBML_DOT__peg_._478 and 1606__SBML_DOT?SBML_DOT__peg_._479 and 1606__SBML_DOT?SBML_DOT__peg_._488 and 1606__SBML_DOT?SBML_DOT__peg_._524 and 1606__SBML_DOT?SBML_DOT__peg_._530 and 1606__SBML_DOT?SBML_DOT__peg_._541 and 1606__SBML_DOT?SBML_DOT__peg_._545 and 1606__SBML_DOT?SBML_DOT__peg_._585 and 1606__SBML_DOT?SBML_DOT__peg_._595 and 1606__SBML_DOT?SBML_DOT__peg_._596 and 1606__SBML_DOT?SBML_DOT__peg_._616 and 1606__SBML_DOT?SBML_DOT__peg_._672 and 1606__SBML_DOT?SBML_DOT__peg_._729 and 1606__SBML_DOT?SBML_DOT__peg_._734 and 1606__SBML_DOT?SBML_DOT__peg_._735 and 1606__SBML_DOT?SBML_DOT__peg_._736 and 1606__SBML_DOT?SBML_DOT__peg_._737 and 1606__SBML_DOT?SBML_DOT__peg_._738 and 1606__SBML_DOT?SBML_DOT__peg_._739 and 1606__SBML_DOT?SBML_DOT__peg_._740 and 1606__SBML_DOT?SBML_DOT__peg_._741 and 1606__SBML_DOT?SBML_DOT__peg_._742 and 1606__SBML_DOT?SBML_DOT__peg_._743 and 1606__SBML_DOT?SBML_DOT__peg_._744 and 1606__SBML_DOT?SBML_DOT__peg_._745 and 1606__SBML_DOT?SBML_DOT__peg_._746 and 1606__SBML_DOT?SBML_DOT__peg_._747 and 1606__SBML_DOT?SBML_DOT__peg_._748 and 1606__SBML_DOT?SBML_DOT__peg_._749 and 1606__SBML_DOT?SBML_DOT__peg_._750 and 1606__SBML_DOT?SBML_DOT__peg_._751 and 1606__SBML_DOT?SBML_DOT__peg_._752 and 1606__SBML_DOT?SBML_DOT__peg_._753 and 1606__SBML_DOT?SBML_DOT__peg_._754 and 1606__SBML_DOT?SBML_DOT__peg_._758 and 1606__SBML_DOT?SBML_DOT__peg_._759 and 1606__SBML_DOT?SBML_DOT__peg_._760 and 1606__SBML_DOT?SBML_DOT__peg_._762 and 1606__SBML_DOT?SBML_DOT__peg_._767 and 1606__SBML_DOT?SBML_DOT__peg_._768 and 1606__SBML_DOT?SBML_DOT__peg_._769 and 1606__SBML_DOT?SBML_DOT__peg_._803 and 1606__SBML_DOT?SBML_DOT__peg_._804 and 1606__SBML_DOT?SBML_DOT__peg_._937 and 1606__SBML_DOT?SBML_DOT__peg_._938

222. CDP-diacylglycerol synthetase (n-C16:1), EC 2.7.7.41
   CTP + 1,2-dihexadec-9-enoyl-sn-glycerol 3-phosphate <=> PPi + H+ + CDP-1,2-dihexadec-9-enoylglycerol  (cytosol)
   Genes: 1606__SBML_DOT?SBML_DOT__peg_._556

223. anteisopentadecanoyl-phosphatidate cytidylyltransferase, EC 2.7.7.41
   CTP + 1,2-dianteisopentadecanoyl-sn-glycerol 3-phosphate <=> PPi + H+ + CDP-1,2-dianteisopentadecanoylglycerol  (cytosol)
   Genes: 1606__SBML_DOT?SBML_DOT__peg_._556

224. Lysophospholipase L2 (2-acylglycerophosphoglycerol, n-C14:1), EC 3.1.1.5
   H2O + 2-Acyl-sn-glycero-3-phosphoglycerol tetradec-7-enoyl => H+ + Glycerophosphoglycerol + tetradecenoate  (cytosol)
   Genes: 1606__SBML_DOT?SBML_DOT__peg_._1011

225. palmitoyl-lipoteichoic acid synthesis (n=24), unlinked, D-alanine substituted
   24 ATP + 24 D-Alanine + Palmitoyllipoteichoic acid (n=24), linked, unsubstituted => 24 PPi + 24 AMP + 48 H+ + Palmitoyllipoteichoic acid (n=24), linked, D-alanine substituted  (cytosol)
   Genes: 1606__SBML_DOT?SBML_DOT__peg_._505

226. isohexadecanoyl-lipoteichoic acid synthesis (n=24), unlinked, D-alanine substituted
   24 ATP + 24 D-Alanine + Isohexadecanoyllipoteichoic acid (n=24), linked, unsubstituted => 24 PPi + 24 AMP + 48 H+ + Isohexadecanoyllipoteichoic acid (n=24), linked, D-alanine substituted  (cytosol)
   Genes: 1606__SBML_DOT?SBML_DOT__peg_._505

227. UDPglucosamine 4-epimerase, EC 5.1.3.16
   UDP-glucosamine <=> UDP-galactosamine  (cytosol)
   Genes: 1606__SBML_DOT?SBML_DOT__peg_._1544 or 1606__SBML_DOT?SBML_DOT__peg_._696 or 1606__SBML_DOT?SBML_DOT__peg_._923 or 1606__SBML_DOT?SBML_DOT__peg_._925

228. Arbutin 6-phosphate glucohydrolase, EC 3.2.1.86
   H2O + Arbutin-6P <=> D-glucose-6-phosphate + Quinol  (cytosol)
   Genes: 1606__SBML_DOT?SBML_DOT__peg_._56 or 1606__SBML_DOT?SBML_DOT__peg_._81

229. O-Acylcarnitine acylhydrolase, EC 3.1.1.28
   H2O + O-Acylcarnitine <=> Carboxylic acid + H+ + Carnitine  (cytosol)
   Genes: 1606__SBML_DOT?SBML_DOT__peg_._658

230. rxn07056, EC 3.5.1.1, 3.5.1.12, 3.5.1.19
   H2O + Amide <=> NH3 + Carboxylic acid  (cytosol)
   Genes: 1606__SBML_DOT?SBML_DOT__peg_._731

231. 6-phospho-beta-glucosidase
   H2O + Salicin-6P => D-glucose-6-phosphate + Saligenin  (cytosol)
   Genes: 1606__SBML_DOT?SBML_DOT__peg_._56 or 1606__SBML_DOT?SBML_DOT__peg_._81

232. 3-Oxooctodecanoyl-ACP:malonyl-[acyl-carrier-protein] C-acyltransferase (decarboxylating), EC 2.3.1.0
   hexadecanoyl-acp + Malonyl-acyl-carrierprotein- => CO2 + ACP + 3-Oxooctodecanoyl-ACP  (cytosol)
   Genes: (1606__SBML_DOT?SBML_DOT__peg_._575 or 1606__SBML_DOT?SBML_DOT__peg_._634) and 1606__SBML_DOT?SBML_DOT__peg_._630

233. rxn04132
   H2O + 5-Hydroxyisourate => CO2 + H+ + (R)-Allantoin  (cytosol)

234. anteisopentadecanoyl-lipoteichoic acid synthesis (n=24), unlinked, D-alanine substituted
   24 ATP + 24 D-Alanine + Anteisopentadecanoyllipoteichoic acid (n=24), linked, unsubstituted => 24 PPi + 24 AMP + 47 H+ + Anteisopentadecanoyllipoteichoic acid (n=24), linked, D-alanine substituted  (cytosol)
   Genes: 1606__SBML_DOT?SBML_DOT__peg_._505

235. Lysophospholipase L2 (2-acylglycerophosphoethanolamine, n-C14:1), EC 3.1.1.5
   H2O + 2-Acyl-sn-glycero-3-phosphoethanolamine tetradec-7-enoyl => H+ + Glycerophosphoethanolamine + tetradecenoate  (cytosol)
   Genes: 1606__SBML_DOT?SBML_DOT__peg_._1011

236. ATP:protein-L-histidine N(pi)-phosphotransferase, EC 2.7.13.1
   ATP + Protein histidine <=> ADP + H+ + Protein N-pros-phosphohistidine  (cytosol)
   Genes: 1606__SBML_DOT?SBML_DOT__peg_._31 or 1606__SBML_DOT?SBML_DOT__peg_._832 or 1606__SBML_DOT?SBML_DOT__peg_._992

237. CDP-diacylglycerol synthetase (n-C18:1), EC 2.7.7.41
   CTP + 1,2-dioctadec-11-enoyl-sn-glycerol 3-phosphate <=> PPi + H+ + CDP-1,2-dioctadec-11-enoylglycerol  (cytosol)
   Genes: 1606__SBML_DOT?SBML_DOT__peg_._556

238. rxn06750, EC 2.4.99.8
   CMP-N-acetylneuraminate + GM2 <=> CMP + H+ + GD2  (cytosol)
   Genes: 1606__SBML_DOT?SBML_DOT__peg_._1438

239. malonate carboxy-lyase (biotin-independent/biotin-dependent), EC 4.1.1.88, 4.1.1.89
   H+ + Malonate => CO2 + Acetate  (cytosol)
   Genes: (1606__SBML_DOT?SBML_DOT__peg_._1083 or 1606__SBML_DOT?SBML_DOT__peg_._448) and 1606__SBML_DOT?SBML_DOT__peg_._1006

240. CDP-diacylglycerol synthetase (n-C16:0), EC 2.7.7.41
   CTP + 1,2-dihexadecanoyl-sn-glycerol 3-phosphate <=> PPi + H+ + CDP-1,2-dihexadecanoylglycerol  (cytosol)
   Genes: 1606__SBML_DOT?SBML_DOT__peg_._556

241. 4-methyl-trans-pent-2-enoyl-ACP:NAD+ oxidoreductase (A-specific), EC 1.3.1.0
   NADH + H+ + 4-methyl-trans-pent-2-enoyl-ACP => NAD + 4-methyl-pentanoyl-ACP  (cytosol)
   Genes: 1606__SBML_DOT?SBML_DOT__peg_._624

242. 4-methyl-pentanoyl-ACP:malonyl-[acyl-carrier-protein] C-acyltransferase (decarboxylating), EC 2.3.1.0
   Malonyl-acyl-carrierprotein- + 4-methyl-pentanoyl-ACP => CO2 + ACP + 6-methyl-3-oxo-heptanoyl-ACP  (cytosol)
   Genes: (1606__SBML_DOT?SBML_DOT__peg_._575 or 1606__SBML_DOT?SBML_DOT__peg_._634) and 1606__SBML_DOT?SBML_DOT__peg_._630

243. 2-oxo-acid carboxy-lyase (aldehyde-forming), EC 4.1.1.1
   H+ + 2-Oxo acid <=> CO2 + RCHO  (cytosol)
   Genes: 1606__SBML_DOT?SBML_DOT__peg_._55

244. 12-methyl-trans-tridec-2-enoyl-ACP:NAD+ oxidoreductase (A-specific), EC 1.3.1.0
   NADH + H+ + 12-methyl-trans-tridec-2-enoyl-ACP => NAD + 12-methyl-tridecanoyl-ACP  (cytosol)
   Genes: 1606__SBML_DOT?SBML_DOT__peg_._624

245. 12-methyl-tridecanoyl-ACP:malonyl-[acyl-carrier-protein] C-acyltransferase (decarboxylating), EC 2.3.1.0
   Malonyl-acyl-carrierprotein- + 12-methyl-tridecanoyl-ACP => CO2 + ACP + 14-methyl-3-oxo-pentadecanoyl-ACP  (cytosol)
   Genes: (1606__SBML_DOT?SBML_DOT__peg_._575 or 1606__SBML_DOT?SBML_DOT__peg_._634) and 1606__SBML_DOT?SBML_DOT__peg_._630

246. [Protein]-L-serine epimerase, EC 5.1.1.16
   Protein serine <=> [Protein]-D-serine  (cytosol)
   Genes: 1606__SBML_DOT?SBML_DOT__peg_._971

247. ADP:D-ribose-5-phosphate adenylyltransferase, EC 2.7.7.35
   ADP + ribose-5-phosphate <=> Phosphate + ADPribose  (cytosol)
   Genes: 1606__SBML_DOT?SBML_DOT__peg_._982

248. CMP-N-acetylneuraminate:alpha-N-acetylneuraminyl-2,3-beta-D-galactoside alpha-2,8-N-acetylneuraminyltransferase, EC 2.4.99.8
   CMP-N-acetylneuraminate + alpha-N-Acetylneuraminyl-2,3-beta-D-galactosyl-R <=> CMP + H+ + alpha-N-Acetylneuraminyl-2,8-alpha-N-acetylneuraminyl-2,3-beta-D- galactosyl-R  (cytosol)
   Genes: 1606__SBML_DOT?SBML_DOT__peg_._1438

249. Lysophospholipase L1 (2-acylglycerophosphoethanolamine, n-C18:0) (periplasm), EC 3.1.1.5
   H2O + H+ + L-2-Lysophosphatidylethanolamine => Glycerophosphoethanolamine + ocdca  (cytosol)
   Genes: 1606__SBML_DOT?SBML_DOT__peg_._1011

250. S-Methyl-3-phospho-1-thio-D-glycerate phosphohydrolase, EC 3.1.3.14
   H2O + S-Methyl-3-phospho-1-thio-D-glycerate <=> Phosphate + H+ + S-Methyl-1-thio-D-glycerate  (cytosol)
   Genes: 1606__SBML_DOT?SBML_DOT__peg_._1542

251. Lysolecithin 2,3-acylmutase, EC 5.4.1.1
   3-Lysolecithin <=> 2-Lysolecithin  (cytosol)
   Genes: 1606__SBML_DOT?SBML_DOT__peg_._409 or 1606__SBML_DOT?SBML_DOT__peg_._871

252. isopentadecanoyl-phosphatidate cytidylyltransferase, EC 2.7.7.41
   CTP + 1,2-diisopentadecanoyl-sn-glycerol 3-phosphate <=> PPi + H+ + CDP-1,2-diisopentadecanoylglycerol  (cytosol)
   Genes: 1606__SBML_DOT?SBML_DOT__peg_._556

253. Dihydrolipoamide:NAD+ oxidoreductase, EC 1.8.1.4
   NAD + Dihydrolipoamide <=> NADH + H+ + Lipoamide  (cytosol)
   Genes: 1606__SBML_DOT?SBML_DOT__peg_._551

254. Lysophospholipase L2 (2-acylglycerophosphotidate, n-C14:1), EC 3.1.1.5
   H2O + 2-tetradec-7-enoyl-sn-glycerol 3-phosphate => 2 H+ + Glycerol-3-phosphate + tetradecenoate  (cytosol)
   Genes: 1606__SBML_DOT?SBML_DOT__peg_._1011

255. 6-phospho-beta-D-glucosyl-(1->4)-D-glucose 6-phosphoglucohydrolase, EC 3.2.1.86
   H2O + cellobiose 6-phoshate => D-Glucose + D-glucose-6-phosphate  (cytosol)
   Genes: (1606__SBML_DOT?SBML_DOT__peg_._56 or 1606__SBML_DOT?SBML_DOT__peg_._81) or (1606__SBML_DOT?SBML_DOT__peg_._56 or 1606__SBML_DOT?SBML_DOT__peg_._81)

256. 8-methyl-trans-non-2-enoyl-ACP:NAD+ oxidoreductase (A-specific), EC 1.3.1.0
   NADH + H+ + 8-methyl-trans-non-2-enoyl-ACP => NAD + 8-methyl-nonanoyl-ACP  (cytosol)
   Genes: 1606__SBML_DOT?SBML_DOT__peg_._624

257. 8-methyl-nonanoyl-ACP:malonyl-[acyl-carrier-protein] C-acyltransferase (decarboxylating), EC 2.3.1.0
   Malonyl-acyl-carrierprotein- + 8-methyl-nonanoyl-ACP => CO2 + ACP + 10-methyl-3-oxo-undecanoyl-ACP  (cytosol)
   Genes: (1606__SBML_DOT?SBML_DOT__peg_._575 or 1606__SBML_DOT?SBML_DOT__peg_._634) and 1606__SBML_DOT?SBML_DOT__peg_._630

258. Undecaprenyl-diphospho-N-acetylmuramoyl-(N-acetylglucosamine)-, EC 6.3.1.2
   ATP + NH3 + Undecaprenyl-diphospho-N-acetylmuramoyl--N-acetylglucosamine-L-ala-D-glu-meso-2-6-diaminopimeloyl-D-ala-D-ala => ADP + Phosphate + H+ + Undecaprenyl-diphospho-N-acetylmuramoyl-(N-acetylglucosamine)-L-alanyl-D-glutaminyl-meso-2,6-diaminopimeloyl-D-alanyl-D-alanine  (cytosol)
   Genes: 1606__SBML_DOT?SBML_DOT__peg_._519

259. adenylate kinase (Inorganic triphosphate)
   AMP + Triphosphate <=> ADP + PPi  (cytosol)
   Genes: 1606__SBML_DOT?SBML_DOT__peg_._756

260. rxn04133
   H2O + 5-Hydroxyisourate => CO2 + H+ + Allantoin  (cytosol)

261. hydrogen peroxide reductase (thioredoxin), EC 1.11.1.-
   H2O2 + trdrd => 2 H2O + trdox  (cytosol)
   Genes: Thioredoxin

262. trans-Octodec-2-enoyl-ACP:NAD+ oxidoreductase (A-specific), EC 1.3.1.0
   NADH + H+ + trans-Octodec-2-enoyl-ACP => NAD + Octodecanoyl-ACP  (cytosol)
   Genes: 1606__SBML_DOT?SBML_DOT__peg_._624

263. rxn06759, EC 2.4.99.8
   CMP-N-acetylneuraminate + GM1 <=> CMP + H+ + GD1b  (cytosol)
   Genes: 1606__SBML_DOT?SBML_DOT__peg_._1438

264. CDP-diacylglycerol synthetase (n-C14:0), EC 2.7.7.41
   CTP + 1,2-ditetradecanoyl-sn-glycerol 3-phosphate <=> PPi + H+ + CDP-1,2-ditetradecanoylglycerol  (cytosol)
   Genes: 1606__SBML_DOT?SBML_DOT__peg_._556

265. 2-dehydropantoate formaldehyde-lyase (3-methyl-2-oxobutanoate-forming), EC 2.1.2.11, 4.1.2.12
   2-Dehydropantoate <=> Formaldehyde + 3-Methyl-2-oxobutanoate  (cytosol)
   Genes: 1606__SBML_DOT?SBML_DOT__peg_._1487

266. 2-octaprenyl-6-methoxyphenol hydroxylase
   O2 + 2-Octaprenyl-6-methoxyphenol => H2O + 2-Octaprenyl-6-methoxy-1,4-benzoquinone  (cytosol)

267. phospho-L-threonine phosphatase (periplasmic)
   H2O + L-Threonine phosphate => Phosphate + L-Threonine  (cytosol)

268. 2-octaprenylphenol hydroxylase
   O2 + 2 2-Octaprenylphenol => 2 2-Octaprenyl-6-hydroxyphenol  (cytosol)

269. CDP-glycerol:poly(glycerophosphate) glycerophosphotransferase, EC 2.7.8.12
   45 CDPglycerol + N-Acetyl-beta-D-mannosaminyl-1,4-N-acetyl-D- glucosaminyldiphosphoundecaprenol => 45 CMP + 45 H+ + Prenol-45n teichoic acid  (cytosol)

270. D-alanine-poly(phosphoribitol) ligase, EC 6.1.1.13
   45 ATP + 45 D-Alanine + Prenol-45n teichoic acid => 45 PPi + 45 AMP + 90 H+ + Prenol-45n teichoic acid-alanine substituted  (cytosol)
   Genes: 1606__SBML_DOT?SBML_DOT__peg_._502 and 1606__SBML_DOT?SBML_DOT__peg_._503 and 1606__SBML_DOT?SBML_DOT__peg_._505

271. Poly(glycerol-phosphate) alpha-glucosyltransferase, EC 2.4.1.52
   45 UDP-glucose + Prenol-45n teichoic acid => 45 UDP + Prenol-45n teichoic acid-glucose substituted  (cytosol)

272. trans-hexaprenyltranstransferase, EC 2.5.1.-, 2.5.1.30
   Isopentenyldiphosphate + all-trans-Hexaprenyl diphosphate => PPi + H+ + all-trans-Heptaprenyl diphosphate  (cytosol)

273. rxn12008, EC 2.5.1.-
   Isopentenyldiphosphate + all-trans-Heptaprenyl diphosphate => PPi + H+ + Farnesylfarnesylgeraniol  (cytosol)

274. TECA4S
   H2O + 30 UDP-glucose + 30 UDP-N-acetyl-D-galactosamine => 30 UDP + 30 H+ + 30 UMP + tcam  (cytosol)

275. cob(II)yrinic acid a,c-diamide reductase
   NAD + H+ + 2 Cob(I)yrinate diamide => NADH + 2 Cob(II)yrinate diamide  (cytosol)

276. biotin-carboxyl-carrier-protein:carbon-dioxide ligase (ADP-forming), EC 6.3.4.14
   ATP + H2CO3 + Holo-[carboxylase] <=> ADP + Phosphate + H+ + Carboxybiotin-carboxyl-carrier protein  (cytosol)
   Genes: 1606__SBML_DOT?SBML_DOT__peg_._627 and 1606__SBML_DOT?SBML_DOT__peg_._629 and 1606__SBML_DOT?SBML_DOT__peg_._95

277. Acetyl-CoA:carbon-dioxide ligase (ADP-forming), EC 6.4.1.2
   Acetyl-CoA + Carboxybiotin-carboxyl-carrier protein => Malonyl-CoA + Holo-[carboxylase]  (cytosol)
   Genes: 1606__SBML_DOT?SBML_DOT__peg_._625 and 1606__SBML_DOT?SBML_DOT__peg_._626

278. L-Lactate dehydrogenase (menaquinone), EC 1.1.2.3
   L-Lactate + Menaquinone 8 => Pyruvate + Menaquinol 8  (cytosol)
   Genes: 1606__SBML_DOT?SBML_DOT__peg_._174

279. Cobalt-precorrin-2 C(20)-methyltransferase, EC 2.1.1.151
   S-Adenosyl-homocysteine + Cobalt-precorrin 3 => S-Adenosyl-L-methionine + 2 H+ + Cobalt-precorrin 2  (cytosol)

280. S-adenosylmethione:2-demethylmenaquinone methyltransferase
   S-Adenosyl-L-methionine + 2-Demethylmenaquinone 8 => S-Adenosyl-homocysteine + H+ + Menaquinone 8  (cytosol)

281. S-adenosylmethione:2-demthylmenaquinone methyltransferase (menaquinone 7)
   S-Adenosyl-homocysteine + H+ + Menaquinone 7 => S-Adenosyl-L-methionine + 2dmmq7  (cytosol)

282. 1,4-dihydroxy-2-naphthoate octaprenyltransferase
   NADH + CO2 + PPi + H+ + 2dmmq7 => NAD + 1-4-Dihydroxy-2-naphthoate + all-trans-Heptaprenyl diphosphate  (cytosol)

283. precorrin-6Y C5,15-methyltransferase (decarboxylating), EC 2.1.1.132
   CO2 + 2 S-Adenosyl-homocysteine + H+ + Cobalt-precorrin 8 => 2 S-Adenosyl-L-methionine + Cobalt-precorrin 6B  (cytosol)

284. precorrin-5 C1-methyltransferase, EC 2.1.1.-
   S-Adenosyl-homocysteine + H+ + Acetaldehyde + Cobalt-precorrin 6 => H2O + S-Adenosyl-L-methionine + Cobalt-precorrin 5  (cytosol)